Citric acid cycle in Peptoniphilus lacrimalis DSM 7455
Subsystem of AGORA2 Peptoniphilus lacrimalis DSM 7455, a genome-scale metabolic model of Peptoniphilus lacrimalis DSM 7455, version 2.01. It holds 5 reactions and 2 genes.
Reactions are grouped by the subsystem they have in other AGORA2 strains.

reaction | equation | compartment | EC | gene rule | PMID
OAACLi: ITP oxaloacetate carboxy lyase adding ITP phosphoenolpyruvate forming, irreversible | ITP(3-) + Oxaloacetate -> CO2 + IDP(3-) + Phosphoenolpyruvate | cytoplasm | - | g.29655.CDS.1026 | -
OOR2: 2-oxoglutarate synthase (irreversible) | CO2 + Reduced ferredoxin + Succinyl-CoA -> 2-Oxoglutarate + CoA + Oxidized ferredoxin + H+ | cytoplasm | - | 1122949.3.1474_17.peg | -
SUCD4: succinate dehyrdogenase | FADH2 + Ubiquinone-8 <-> FAD + Ubiquinol-8 | cytoplasm | 1.3.99.1 | - | -
FRD7: fumarate reductase | Fumarate + Ubiquinol-8 -> Ubiquinone-8 + Succinate | cytoplasm | 1.3.99.1 | - | -
SUCD1: succinate dehydrogenase | FAD + Succinate <-> FADH2 + Fumarate | cytoplasm | 1.3.5.2 | - | -